superpathway of pyrimidine deoxyribonucleotides de novo biosynthesis (E. coli) in Parabacteroides distasonis ATCC 8503
Subsystem of Generated by homology with MetaCyc database (JunGeng/Microbiota-D3), a genome-scale metabolic model of Parabacteroides distasonis ATCC 8503. It holds 5 reactions and 4 genes.

- ATP + dUDP -> ADP + dUTP in the system. dUDP kinase (EC 2.7.4.6), encoded by WP_011966511.1.
- dUTP + H2O -> dUMP + diphosphate + H+ in the system. dUTP diphosphatase;dUTP pyrophosphohydrolase;deoxyuridine 5'-triphosphate nucleotidohydrolase;deoxyuridine triphosphatase (EC 3.6.1.23, 3.6.1.9), encoded by dut.
- dUMP + (-)CH2H4folate -> DIHYDROFOLATE-GLU-N + dTMP in the system. dTMP synthase;thymidylate synthase;5,10-methylenetetrahydrofolate:dUMP C-methyltransferase (EC 2.1.1.45), encoded by FQN59_RS11725.
- ATP + dTDP -> ADP + dTTP in the system. dTDP kinase (EC 2.7.4.6), encoded by FQN59_RS01965 or WP_011966511.1.
- ATP + dCDP -> ADP + dCTP in the system. dCDP kinase (EC 2.7.4.6), encoded by FQN59_RS01965 or WP_011966511.1.

Genes: dut, WP_011966511.1, FQN59_RS01965, FQN59_RS11725